Propanoate metabolism in an organism or community that the file does not name
Subsystem of SRR9222150.asm1 (Gibbons-Lab/2021_microbiome_course_data), a genome-scale metabolic model of an organism or community that the file does not name. It holds 5 reactions and 6 genes.
The model file names no subsystems; reactions are grouped by the subsystem or pathway that their identifiers have in BiGG, VMH, KEGG or MetaCyc, so a group may be only a fragment of its pathway.

- ATP + CoA + Propionate (n-C3:0) → AMP + Propanoyl-CoA + Diphosphate in the cytosol. Acetyl-CoA synthase (propionate) (EC 6.2.1.17), encoded by k141_146_204.
- CoA + Propionyladenylate ⇌ AMP + Propanoyl-CoA in the cytosol. PACPT_1, encoded by k141_146_204.
- ATP + Bicarbonate + Propanoyl-CoA → ADP + H+ + (S)-Methylmalonyl-CoA + Phosphate in the cytosol. Propionyl-CoA carboxylase (EC 6.4.1.3), encoded by k141_136_9 or k141_35_143 or k141_70_88 or (k141_136_10 and k141_90_24).
- ATP + Propionate (n-C3:0) ⇌ Propionyladenylate + Diphosphate in the cytosol. APAT_1, encoded by k141_146_204.
- CoA + (S)-Methylmalonate semialdehyde + NAD+ → CO2 + NADH + Propanoyl-CoA in the cytosol. (S)-Methylmalonate semialdehyde:NAD+ oxidoreductase (CoA-propanoylating) (EC 1.2.1.27), no gene assigned.